Methane metabolism in Atopobium minutum 10063974
Subsystem of 997872.3 (emmamglass/ProbioticsAndWomensHealth), a genome-scale metabolic model of Atopobium minutum 10063974. It holds 5 reactions and 9 genes.
The model file names no subsystems; reactions are grouped by the subsystem or pathway that their identifiers have in BiGG, VMH, KEGG or MetaCyc, so a group may be only a fragment of its pathway.
The model names genes by KEGG entries, such as xyl:ET495_10985. These are probably homologs, not this organism's own genes.

1. (2S)-Lactyl-2-Diphospho-5'-Guanosine:7,8-Didemethyl-8-Hydroxy-5-Deazariboflavin Lactylphosphotransferase (rxn16235_c), EC 2.7.8.28
   7,8-didemethyl-8-hydroxy-5-deazariboflavin + lactyl-(2)-diphospho-(5')-guanosine -> 10-[(2S,3S,4R)-5-{[(1S)-1-carboxylatoethyl phosphonato]oxy}-2,3,4-trihydroxypentyl]-8-hydroxy- 2,4-dioxo-2H,3H,4H,10H-pyrimido[4,5-b]quinolin-3-ide + H+ + GMP  (cytosol)
   Genes: xyl:ET495_10985

2. Fructose-Bisphosphate Aldolase, Putative (rxn31335_c), EC 4.1.2.13
   Glycerone-phosphate + Glyceraldehyde3-phosphate <-> D-fructose-1,6-bisphosphate  (cytosol)
   Genes: ols:Olsu_0682 or ols:Olsu_0112 or egv:EGCR1_11340 or cgo:Corgl_1557

3. Phosphofructokinase (rxn34257_c), EC 2.7.1.11
   ATP + D-fructose-6-phosphate <-> D-fructose-1,6-bisphosphate + ADP + H+  (cytosol)
   Genes: apv:Apar_0322

4. Fructose-1,6-Bisphosphatase, Putative / D-Fructose-1,6-Bisphosphate 1-Phosphohydrolase, Putative / Fbpase, Putative (rxn31218_c), EC 3.1.3.11
   H2O + D-fructose-1,6-bisphosphate <-> Phosphate + D-fructose-6-phosphate  (cytosol)
   Genes: olo:ADJ70_13600 or cbac:JI75_03870

5. 5,10-methylenetetrahydromethanopterin:glycine hydroxymethyltransferase (rxn15964_c), EC 2.1.2.-, 2.1.2.1
   H4MPT + L-Serine <-> 5,10-Methylenetetrahydromethanopterin + H2O + Glycine  (cytosol)
   Genes: fnc:HMPREF0946_01282

Genes: apv:Apar_0322, xyl:ET495_10985, ols:Olsu_0682, ols:Olsu_0112, egv:EGCR1_11340, cgo:Corgl_1557, olo:ADJ70_13600, cbac:JI75_03870, fnc:HMPREF0946_01282